Path2Models BMID000000142803: Histidine metabolism
Organism: Candidatus Kinetoplastibacterium desouzaii TCC079E
9 reactions and 11 genes.
The model assigns no subsystems; reactions are grouped by the KEGG pathway of their KEGG reaction, so a group may be only a fragment of its pathway. Arrows are two-way because the pipeline did not curate directions.

1. 1-(5-phospho-D-ribosyl)-ATP:diphosphate phospho-alpha-D-ribosyl-transferase, EC 2.4.2.17
   ATP + 5-phosphoribosyl diphosphate ⇌ diphosphate(3-) + 1-(5-phospho-D-ribosyl)-ATP  (intracellular)
   Genes: CDSE_0231 or CDSE_0645
   KEGG R01071

2. Phosphoribosyl-ATP pyrophosphohydrolase, EC 3.6.1.31
   H(+) + diphosphate(3-) + 1-(5-phosphoribosyl)-5'-AMP ⇌ 1-(5-phospho-D-ribosyl)-ATP + H2O  (intracellular)
   Genes: CDSE_0223
   KEGG R04035

3. 5-Amino-2-oxopentanoate:2-oxoglutarate aminotransferase, EC 2.6.1.9
   3-(imidazol-4-yl)-2-oxopropyl phosphate(2-) + L-glutamate ⇌ L-histidinol phosphate(1-) + 2-oxoglutarate  (intracellular)
   Genes: CDSE_0229 or CDSE_0700
   KEGG R03243

4. D-erythro-1-(Imidazol-4-yl)glycerol 3-phosphate hydro-lyase, EC 4.2.1.19
   3-(imidazol-4-yl)-2-oxopropyl phosphate(2-) + H2O ⇌ D-erythro-1-(imidazol-4-yl)glycerol 3-phosphate(2-)  (intracellular)
   Genes: CDSE_0228
   KEGG R03457

5. R04558, EC 2.4.2.-, 4.1.3.-
   H(+) + D-erythro-1-(imidazol-4-yl)glycerol 3-phosphate(2-) + 5-amino-1-(5-phospho-D-ribosyl)imidazole-4-carboxamide(2-) + L-glutamate ⇌ 5-[(5-phospho-1-deoxy-D-ribulos-1-ylimino)methylamino]-1-(5-phospho-D-ribosyl)imidazole-4-carboxamide + L-glutamine zwitterion  (intracellular)
   Genes: CDSE_0225 or CDSE_0227
   KEGG R04558

6. N-(5'-Phospho-D-ribosylformimino)-5-amino-1- (5''-phospho-D-ribosyl)-4-imidazolecarboxamide ketol-isomerase, EC 5.3.1.16
   1-(5-phospho-D-ribosyl)-5-[(5-phospho-D-ribosylamino)methylideneamino]imidazole-4-carboxamide(4-) ⇌ 5-[(5-phospho-1-deoxy-D-ribulos-1-ylimino)methylamino]-1-(5-phospho-D-ribosyl)imidazole-4-carboxamide  (intracellular)
   Genes: CDSE_0226
   KEGG R04640

7. 1-(5-phospho-D-ribosyl)-AMP 1,6-hydrolase, EC 3.5.4.19
   1-(5-phospho-D-ribosyl)-5-[(5-phospho-D-ribosylamino)methylideneamino]imidazole-4-carboxamide(4-) ⇌ 1-(5-phosphoribosyl)-5'-AMP + H2O  (intracellular)
   Genes: CDSE_0224
   KEGG R04037

8. L-histidinal:NAD+ oxidoreductase, EC 1.1.1.23
   H2O + L-histidinal + NAD(+) ⇌ 2 H(+) + NADH(2-) + L-histidine zwitterion  (intracellular)
   Genes: CDSE_0230
   KEGG R01163

9. L-Histidinol:NAD+ oxidoreductase, EC 1.1.1.23
   H(+) + NADH(2-) + L-histidinal ⇌ L-histidinol(1+) + NAD(+)  (intracellular)
   Genes: CDSE_0230
   KEGG R03012